Leptolyngbya_sp.O-77 (paromita98/RECONSTRUCTION-OF-GENOME-SCALE-METABOLIC-MODEL): palmitate biosynthesis II (type II fatty acid synthase)
Organism: an organism or community that the file does not name
96 reactions and 9 genes.

1. Butanoate:CoA ligase (AMP-forming), EC 6.2.1.2, 6.2.1.3
   ATP + CoA + Butyrate -> PPi + H+ + AMP + Butyryl-CoA  (cytosol)
   Genes: NZ_AP017367_1_2399742_2401505

2. Palmitate:CoA ligase (AMP-forming), EC 6.2.1.2, 6.2.1.3
   ATP + CoA + Palmitate -> PPi + H+ + AMP + Palmitoyl-CoA  (cytosol)
   Genes: NZ_AP017367_1_2399742_2401505

3. FACOAL140(ISO), EC 6.2.1.2, 6.2.1.3
   ATP + CoA + fa1 -> PPi + AMP + fa1coa  (cytosol)
   Genes: NZ_AP017367_1_2399742_2401505

4. FACOAL150(anteiso), EC 6.2.1.2, 6.2.1.3
   ATP + CoA + fa4 -> PPi + AMP + fa4coa  (cytosol)
   Genes: NZ_AP017367_1_2399742_2401505

5. FACOAL150(ISO), EC 6.2.1.2, 6.2.1.3
   ATP + CoA + fa3 -> PPi + AMP + fa3coa  (cytosol)
   Genes: NZ_AP017367_1_2399742_2401505

6. FACOAL160(ISO), EC 6.2.1.2, 6.2.1.3
   ATP + CoA + fa6 -> PPi + AMP + fa6coa  (cytosol)
   Genes: NZ_AP017367_1_2399742_2401505

7. FACOAL170(anteiso), EC 6.2.1.2, 6.2.1.3
   ATP + CoA + fa12 -> PPi + AMP + fa12coa  (cytosol)
   Genes: NZ_AP017367_1_2399742_2401505

8. FACOAL170(ISO), EC 6.2.1.2, 6.2.1.3
   ATP + CoA + fa11 -> PPi + AMP + fa11coa  (cytosol)
   Genes: NZ_AP017367_1_2399742_2401505

9. Dodecanoyl-[acyl-carrier protein]:malonyl-CoA C-acyltransferase(decarboxylating, oxoacyl- and enoyl-reducing), EC 1.3.1.9
   H+ + NADH + (2E)-Dodecenoyl-[acp] -> NAD + Dodecanoyl-ACP  (cytosol)
   Genes: NZ_AP017367_1_1185287_1186063 or NZ_AP017367_1_648663_650432

10. dodecanoyl-[acyl-carrier-protein]:malonyl-[acyl-carrier-protein] C-acyltransferase (decarboxylating), EC 2.3.1.179, 2.3.1.41
   H+ + Dodecanoyl-ACP + Malonyl-acyl-carrierprotein- -> CO2 + 3-oxotetradecanoyl-acp + ACP  (cytosol)
   Genes: NZ_AP017367_1_3902520_3903743 or NZ_AP017367_1_648663_650432 or NZ_AP017367_1_808403_807441

11. (3R)-3-Hydroxytetradecanoyl-[acyl-carrier-protein]:NADP+ oxidoreductase, EC 1.1.1.100
   NADP + HMA <-> H+ + NADPH + 3-oxotetradecanoyl-acp  (cytosol)
   Genes: NZ_AP017367_1_3282122_3281394 or NZ_AP017367_1_648663_650432

12. Dodecanoyl-[acyl-carrier-protein] hydrolase, EC 3.1.2.21
   H2O + Dodecanoyl-ACP -> H+ + ACP + ddca  (cytosol)
   Genes: NZ_AP017367_1_1132494_1134830 or NZ_AP017367_1_3479093_3476793

13. acyl-coenzyme A ligase, EC 6.2.1.2, 6.2.1.3
   ATP + CoA + ddca -> PPi + H+ + AMP + Lauroyl-CoA  (cytosol)
   Genes: NZ_AP017367_1_2399742_2401505

14. (3R)-3-Hydroxybutanoyl-[acyl-carrier-protein] hydro-lyase, EC 4.2.1.59, 4.2.1.58, 4.2.1.60, 4.2.1.61
   (R)-3-Hydroxybutanoyl-[acyl-carrier protein] -> H2O + But-2-enoyl-[acyl-carrier protein]  (cytosol)
   Genes: NZ_AP017367_1_259765_259325

15. Butyryl-[acyl-carrier protein]:malonyl-CoA C-acyltransferase(decarboxylating, oxoacyl- and enoyl-reducing), EC 1.3.1.9
   H+ + NADH + But-2-enoyl-[acyl-carrier protein] -> NAD + Butyryl-ACP  (cytosol)
   Genes: NZ_AP017367_1_1185287_1186063 or NZ_AP017367_1_648663_650432

16. butyryl-[acyl-carrier protein]:malonyl-[acyl-carrier-protein] C-acyltransferase (decarboxylating), EC 2.3.1.179, 2.3.1.41
   H+ + Butyryl-ACP + Malonyl-acyl-carrierprotein- -> CO2 + 3-Oxohexanoyl-[acp] + ACP  (cytosol)
   Genes: NZ_AP017367_1_3902520_3903743 or NZ_AP017367_1_648663_650432 or NZ_AP017367_1_808403_807441

17. (3R)-3-Hydroxyhexanoyl-[acyl-carrier-protein]:NADP+ oxidoreductase, EC 1.1.1.100
   NADP + D-3-Hydroxyhexanoyl-[acp] <-> H+ + NADPH + 3-Oxohexanoyl-[acp]  (cytosol)
   Genes: NZ_AP017367_1_3282122_3281394 or NZ_AP017367_1_648663_650432

18. 3-hydroxyacyl-[acyl-carrier-protein] dehydratase (n-C4:0), EC 4.2.1.59, 4.2.1.58, 4.2.1.60, 4.2.1.61
   (R)-3-Hydroxyacyl-[acyl-carrier protein] <-> H2O + But-2-enoyl-[acyl-carrier protein]  (cytosol)
   Genes: NZ_AP017367_1_259765_259325

19. (3R)-3-Hydroxybutanoyl-[acyl-carrier-protein] hydro-lyase, EC 2.3.1.86
   D-3-Hydroxyhexanoyl-[acp] <-> H2O + (2E)-Hexenoyl-[acp]  (cytosol)
   Genes: NZ_AP017367_1_259765_259325 or NZ_AP017367_1_648663_650432

20. Hexanoyl-[acyl-carrier protein]:malonyl-CoA C-acyltransferase(decarboxylating, oxoacyl- and enoyl-reducing), EC 1.3.1.9
   H+ + NADH + (2E)-Hexenoyl-[acp] -> NAD + Hexanoyl-ACP  (cytosol)
   Genes: NZ_AP017367_1_1185287_1186063 or NZ_AP017367_1_648663_650432

21. hexanoyl-[acyl-carrier protein]:malonyl-[acyl-carrier-protein] C-acyltransferase (decarboxylating), EC 2.3.1.179, 2.3.1.41
   H+ + Hexanoyl-ACP + Malonyl-acyl-carrierprotein- -> CO2 + 3-oxooctanoyl-acp + ACP  (cytosol)
   Genes: NZ_AP017367_1_3902520_3903743 or NZ_AP017367_1_648663_650432 or NZ_AP017367_1_808403_807441

22. (3R)-3-Hydroxyoctanoyl-[acyl-carrier-protein]:NADP+ oxidoreductase, EC 1.1.1.100
   NADP + (R)-3-Hydroxyoctanoyl-[acyl-carrier protein] <-> H+ + NADPH + 3-oxooctanoyl-acp  (cytosol)
   Genes: NZ_AP017367_1_3282122_3281394 or NZ_AP017367_1_648663_650432

23. (3R)-3-Hydroxypalmitoyl-[acyl-carrier-protein] hydro-lyase, EC 2.3.1.86
   R-3-hydroxypalmitoyl-acyl-carrierprotein- <-> H2O + (2E)-Hexadecenoyl-[acp]  (cytosol)
   Genes: NZ_AP017367_1_259765_259325 or NZ_AP017367_1_648663_650432

24. Hexadecanoyl-[acyl-carrier protein]:malonyl-CoA C-acyltransferase(decarboxylating, oxoacyl- and enoyl-reducing), EC 1.3.1.9
   H+ + NADH + (2E)-Hexadecenoyl-[acp] -> NAD + hexadecanoyl-acp  (cytosol)
   Genes: NZ_AP017367_1_1185287_1186063 or NZ_AP017367_1_648663_650432

25. trans hexadecenoyl-[acp] reductase, EC 1.3.1.9
   H+ + NADH + (2E)-Hexadecenoyl-[acp] -> NAD + Palmitoyl-ACP  (cytosol)
   Genes: NZ_AP017367_1_1185287_1186063

26. 3-oxoacyl-[acyl-carrier-protein] synthase (n-C18:0), EC 2.3.1.179, 2.3.1.41
   H+ + Malonyl-acyl-carrierprotein- + Palmitoyl-ACP -> CO2 + ACP + 3-Oxooctadecanoyl-[acyl-carrier protein]  (cytosol)
   Genes: NZ_AP017367_1_3902520_3903743

27. 3-oxoacyl-[acyl-carrier-protein] reductase (n-C18:0), EC 1.1.1.100
   H+ + NADPH + 3-Oxooctadecanoyl-[acyl-carrier protein] <-> NADP + R-3-Hydroxyoctadecanoyl-acyl-carrierprotein-  (cytosol)
   Genes: NZ_AP017367_1_3282122_3281394

28. 3-hydroxyacyl-[acyl-carrier-protein] dehydratase (n-C18:0), EC 4.2.1.59, 4.2.1.58, 4.2.1.60, 4.2.1.61
   R-3-Hydroxyoctadecanoyl-acyl-carrierprotein- -> H2O + trans-octadec-2-enoyl-[acyl-carrier protein]  (cytosol)
   Genes: NZ_AP017367_1_259765_259325

29. (3R)-3-Hydroxybutanoyl-[acyl-carrier-protein] hydro-lyase, EC 2.3.1.86
   (R)-3-Hydroxyoctanoyl-[acyl-carrier protein] -> H2O + (2E)-Octenoyl-[acp]  (cytosol)
   Genes: NZ_AP017367_1_259765_259325 or NZ_AP017367_1_648663_650432

30. Octanoyl-[acyl-carrier protein]:malonyl-CoA C-acyltransferase(decarboxylating, oxoacyl- and enoyl-reducing), EC 1.3.1.9
   H+ + NADH + (2E)-Octenoyl-[acp] -> NAD + Octanoyl-ACP  (cytosol)
   Genes: NZ_AP017367_1_1185287_1186063 or NZ_AP017367_1_648663_650432

31. Octanoyl-[acyl-carrier protein]:malonyl-[acyl-carrier-protein] C-acyltransferase (decarboxylating), EC 2.3.1.179, 2.3.1.41
   H+ + Octanoyl-ACP + Malonyl-acyl-carrierprotein- -> CO2 + 3-oxodecanoyl-acp + ACP  (cytosol)
   Genes: NZ_AP017367_1_3902520_3903743 or NZ_AP017367_1_648663_650432 or NZ_AP017367_1_808403_807441

32. (3R)-3-Hydroxydecanoyl-[acyl-carrier-protein]:NADP+ oxidoreductase, EC 1.1.1.100
   H+ + NADPH + 3-oxodecanoyl-acp -> NADP + (R)-3-Hydroxydecanoyl-[acyl-carrier protein]  (cytosol)
   Genes: NZ_AP017367_1_3282122_3281394 or NZ_AP017367_1_648663_650432

33. (3R)-3-Hydroxybutanoyl-[acyl-carrier-protein] hydro-lyase, EC 2.3.1.86
   (R)-3-Hydroxydecanoyl-[acyl-carrier protein] <-> H2O + (2E)-Decenoyl-[acp]  (cytosol)
   Genes: NZ_AP017367_1_259765_259325 or NZ_AP017367_1_648663_650432

34. Decanoyl-[acyl-carrier protein]:malonyl-CoA C-acyltransferase(decarboxylating, oxoacyl- and enoyl-reducing), EC 1.3.1.9
   H+ + NADH + (2E)-Decenoyl-[acp] -> NAD + Decanoyl-ACP  (cytosol)
   Genes: NZ_AP017367_1_1185287_1186063 or NZ_AP017367_1_648663_650432

35. Decanoyl-[acyl-carrier protein]:malonyl-[acyl-carrier-protein] C-acyltransferase (decarboxylating), EC 2.3.1.179, 2.3.1.41
   H+ + Decanoyl-ACP + Malonyl-acyl-carrierprotein- -> CO2 + 3-oxododecanoyl-acp + ACP  (cytosol)
   Genes: NZ_AP017367_1_3902520_3903743 or NZ_AP017367_1_648663_650432 or NZ_AP017367_1_808403_807441

36. (3R)-3-Hydroxydodecanoyl-[acyl-carrier-protein]:NADP+ oxidoreductase, EC 1.1.1.100
   NADP + D-3-Hydroxydodecanoyl-[acp] <-> H+ + NADPH + 3-oxododecanoyl-acp  (cytosol)
   Genes: NZ_AP017367_1_3282122_3281394 or NZ_AP017367_1_648663_650432

37. fatty-acyl-ACP hydrolase, EC 3.1.2.14
   H2O + Decanoyl-ACP -> H+ + ACP + Decanoate  (cytosol)

38. fatty-acid--CoA ligase (decanoate), peroxisomal, EC 6.2.1.2, 6.2.1.3
   ATP + CoA + Decanoate -> PPi + H+ + AMP + Decanoyl-CoA  (cytosol)
   Genes: NZ_AP017367_1_2399742_2401505

39. fatty-acyl-ACP hydrolase, EC 3.1.2.14
   H2O + Octanoyl-ACP -> H+ + ACP + octanoate  (cytosol)

40. octanoyl-CoA ligase, EC 6.2.1.2, 6.2.1.3
   ATP + CoA + octanoate -> PPi + H+ + AMP + Octanoyl-CoA  (cytosol)
   Genes: NZ_AP017367_1_2399742_2401505

41. (3R)-3-Hydroxypalmitoyl-[acyl-carrier-protein] hydro-lyase, EC 2.3.1.86
   HMA <-> H2O + (2E)-Tetradecenoyl-[acp]  (cytosol)
   Genes: NZ_AP017367_1_259765_259325 or NZ_AP017367_1_648663_650432

42. Tetradecanoyl-[acyl-carrier protein]:malonyl-CoA C-acyltransferase(decarboxylating, oxoacyl- and enoyl-reducing), EC 1.3.1.9
   H+ + NADH + (2E)-Tetradecenoyl-[acp] -> NAD + Myristoyl-ACP  (cytosol)
   Genes: NZ_AP017367_1_1185287_1186063 or NZ_AP017367_1_648663_650432

43. Tetradecanoyl-[acyl-carrier protein]:malonyl-[acyl-carrier-protein] C-acyltransferase (decarboxylating), EC 2.3.1.179, 2.3.1.41
   H+ + Myristoyl-ACP + Malonyl-acyl-carrierprotein- -> CO2 + 3-oxohexadecanoyl-acp + ACP  (cytosol)
   Genes: NZ_AP017367_1_3902520_3903743 or NZ_AP017367_1_648663_650432 or NZ_AP017367_1_808403_807441

44. (3R)-3-Hydroxypalmitoyl-[acyl-carrier-protein]:NADP+ oxidoreductase, EC 1.1.1.100
   NADP + R-3-hydroxypalmitoyl-acyl-carrierprotein- <-> H+ + NADPH + 3-oxohexadecanoyl-acp  (cytosol)
   Genes: NZ_AP017367_1_3282122_3281394 or NZ_AP017367_1_648663_650432

45. fatty-acyl-ACP hydrolase, EC 3.1.2.14
   H2O + Myristoyl-ACP -> H+ + ACP + Myristic acid  (cytosol)

46. acyl-coenzyme A ligase, EC 6.2.1.2, 6.2.1.3
   ATP + CoA + Myristic acid -> PPi + H+ + AMP + Myristoyl-CoA  (cytosol)
   Genes: NZ_AP017367_1_2399742_2401505

47. (3R)-3-Hydroxybutanoyl-[acyl-carrier protein]:NADP+ oxidoreductase, EC 1.1.1.100
   NADP + (R)-3-Hydroxybutanoyl-[acyl-carrier protein] <-> H+ + NADPH + Acetoacetyl-ACP  (cytosol)
   Genes: NZ_AP017367_1_3282122_3281394 or NZ_AP017367_1_648663_650432

48. acyl-[acyl-carrier-protein]:NAD+ oxidoreductase, EC 1.3.1.9
   H+ + NADH + trans-2,3-Dehydroacyl-[acyl-carrier protein] -> NAD + Acyl-[acyl-carrier protein]  (cytosol)
   Genes: NZ_AP017367_1_1185287_1186063

49. (3R)-3-Hydroxypalmitoyl-[acyl-carrier protein] hydro-lyase, EC 4.2.1.59, 4.2.1.58, 4.2.1.60, 4.2.1.61
   R-3-hydroxypalmitoyl-acyl-carrierprotein- <-> H2O + 2-Hexadecenoyl-[acyl-carrier protein]  (cytosol)
   Genes: NZ_AP017367_1_259765_259325

50. rxn07579, EC 1.3.1.9
   H+ + NADH + (2E)-Octadecenoyl-[acp] -> NAD + Stearoyl-[acyl-carrier protein]  (cytosol)
   Genes: NZ_AP017367_1_1185287_1186063

51. RXN-9548, EC 3.1.2.14
   H2O + Stearoyl-[acyl-carrier protein] -> H+ + ACP + ocdca  (cytosol)

52. acyl-coenzyme A ligase, EC 6.2.1.2, 6.2.1.3
   ATP + CoA + ocdca -> PPi + H+ + AMP + strcoa  (cytosol)
   Genes: NZ_AP017367_1_2399742_2401505

53. 3-oxoacyl-[acyl-carrier-protein] synthase (n-C12:1), EC 2.3.1.179, 2.3.1.41
   H+ + Malonyl-acyl-carrierprotein- + cis-dec-3-enoyl-[acyl-carrier protein] -> CO2 + ACP + 3-oxo-cis-dodec-5-enoyl-[acyl-carrier protein]  (cytosol)
   Genes: NZ_AP017367_1_3902520_3903743

54. 3-oxoacyl-[acyl-carrier-protein] reductase (n-C12:1), EC 1.1.1.100
   H+ + NADPH + 3-oxo-cis-dodec-5-enoyl-[acyl-carrier protein] <-> NADP + (R)-3-hydroxy-cis-dodec-5-enoyl-[acyl-carrier protein]  (cytosol)
   Genes: NZ_AP017367_1_3282122_3281394

55. 3-hydroxyacyl-[acyl-carrier-protein] dehydratase (n-C12:1), EC 4.2.1.59, 4.2.1.58, 4.2.1.60, 4.2.1.61
   (R)-3-hydroxy-cis-dodec-5-enoyl-[acyl-carrier protein] -> H2O + trans-3-cis-5-dodecenoyl-[acyl-carrier protein]  (cytosol)
   Genes: NZ_AP017367_1_259765_259325

56. enoyl-[acyl-carrier-protein] reductase (NADH) (n-C12:1), EC 1.3.1.9
   H+ + NADH + trans-3-cis-5-dodecenoyl-[acyl-carrier protein] <-> NAD + cis-dodec-5-enoyl-[acyl-carrier protein]  (cytosol)
   Genes: NZ_AP017367_1_1185287_1186063

57. 3-oxoacyl-[acyl-carrier-protein] synthase (n-C14:1), EC 2.3.1.179, 2.3.1.41
   H+ + Malonyl-acyl-carrierprotein- + cis-dodec-5-enoyl-[acyl-carrier protein] -> CO2 + ACP + 3-oxo-cis-myristol-7-eoyl-[acyl-carrier protein]  (cytosol)
   Genes: NZ_AP017367_1_3902520_3903743

58. 3-oxoacyl-[acyl-carrier-protein] reductase (n-C14:1), EC 1.1.1.100
   H+ + NADPH + 3-oxo-cis-myristol-7-eoyl-[acyl-carrier protein] <-> NADP + (R)-3-hydroxy-cis-myristol-7-eoyl-[acyl-carrier protein]  (cytosol)
   Genes: NZ_AP017367_1_3282122_3281394

59. 3-hydroxyacyl-[acyl-carrier-protein] dehydratase (n-C14:1), EC 4.2.1.59, 4.2.1.58, 4.2.1.60, 4.2.1.61
   (R)-3-hydroxy-cis-myristol-7-eoyl-[acyl-carrier protein] -> H2O + trans-3-cis-7-myristoleoyl-[acyl-carrier protein]  (cytosol)
   Genes: NZ_AP017367_1_259765_259325

60. enoyl-[acyl-carrier-protein] reductase (NADH) (n-C14:1), EC 1.3.1.9
   H+ + NADH + trans-3-cis-7-myristoleoyl-[acyl-carrier protein] <-> NAD + Tetradecenoyl-ACP  (cytosol)
   Genes: NZ_AP017367_1_1185287_1186063

61. 3-oxoacyl-[acyl-carrier-protein] synthase (n-C16:1), EC 2.3.1.179, 2.3.1.41
   H+ + Malonyl-acyl-carrierprotein- + Tetradecenoyl-ACP -> CO2 + ACP + 3-oxo-cis-palm-9-eoyl-[acyl-carrier protein]  (cytosol)
   Genes: NZ_AP017367_1_3902520_3903743

62. 3-oxoacyl-[acyl-carrier-protein] reductase (n-C16:1), EC 1.1.1.100
   H+ + NADPH + 3-oxo-cis-palm-9-eoyl-[acyl-carrier protein] <-> NADP + (R)-3-hydroxy-cis-palm-9-eoyl-[acyl-carrier protein]  (cytosol)
   Genes: NZ_AP017367_1_3282122_3281394

63. 3-hydroxyacyl-[acyl-carrier-protein] dehydratase (n-C16:1), EC 4.2.1.59, 4.2.1.58, 4.2.1.60, 4.2.1.61
   (R)-3-hydroxy-cis-palm-9-eoyl-[acyl-carrier protein] -> H2O + trans-3-cis-9-palmitoleoyl-[acyl-carrier protein]  (cytosol)
   Genes: NZ_AP017367_1_259765_259325

64. enoyl-[acyl-carrier-protein] reductase (NADH) (n-C16:1), EC 1.3.1.9
   H+ + NADH + trans-3-cis-9-palmitoleoyl-[acyl-carrier protein] <-> NAD + Hexadecenoyl-ACP  (cytosol)
   Genes: NZ_AP017367_1_1185287_1186063

65. 3-oxoacyl-[acyl-carrier-protein] synthase (n-C18:1), EC 2.3.1.179, 2.3.1.41
   H+ + Malonyl-acyl-carrierprotein- + Hexadecenoyl-ACP -> CO2 + ACP + 3-oxo-cis-vacc-11-enoyl-[acyl-carrier protein]  (cytosol)
   Genes: NZ_AP017367_1_3902520_3903743

66. 3-oxoacyl-[acyl-carrier-protein] reductase (n-C18:1), EC 1.1.1.100
   H+ + NADPH + 3-oxo-cis-vacc-11-enoyl-[acyl-carrier protein] <-> NADP + (R)-3-hydroxy-cis-vacc-11-enoyl-[acyl-carrier protein]  (cytosol)
   Genes: NZ_AP017367_1_3282122_3281394

67. 3-hydroxyacyl-[acyl-carrier-protein] dehydratase (n-C18:1), EC 4.2.1.59, 4.2.1.58, 4.2.1.60, 4.2.1.61
   (R)-3-hydroxy-cis-vacc-11-enoyl-[acyl-carrier protein] -> H2O + trans-3-cis-11-vacceoyl-[acyl-carrier protein]  (cytosol)
   Genes: NZ_AP017367_1_259765_259325

68. enoyl-[acyl-carrier-protein] reductase (NADH) (n-C18:1), EC 1.3.1.9
   H+ + NADH + trans-3-cis-11-vacceoyl-[acyl-carrier protein] <-> NAD + Octadecenoyl-ACP  (cytosol)
   Genes: NZ_AP017367_1_1185287_1186063

69. fatty-acid-CoA ligase (decanoate transport via vectoral Co-A coupling), EC 6.2.1.2, 6.2.1.3
   ATP [cytosol] + CoA [cytosol] + H+ [extracellular space] + Decanoate [extracellular space] -> PPi [cytosol] + 2 H+ [cytosol] + AMP [cytosol] + Decanoyl-CoA [cytosol]
   Genes: NZ_AP017367_1_2399742_2401505

70. fatty-acid-CoA ligase (dodecanoate transport via vectoral Co-A coupling), EC 6.2.1.2, 6.2.1.3
   ATP [cytosol] + CoA [cytosol] + H+ [extracellular space] + ddca [extracellular space] -> PPi [cytosol] + 2 H+ [cytosol] + AMP [cytosol] + Lauroyl-CoA [cytosol]
   Genes: NZ_AP017367_1_2399742_2401505

71. fatty-acid-CoA ligase (tetradecanoate transport via vectoral Co-A coupling), EC 6.2.1.2, 6.2.1.3
   ATP [cytosol] + CoA [cytosol] + H+ [extracellular space] + Myristic acid [extracellular space] -> PPi [cytosol] + 2 H+ [cytosol] + AMP [cytosol] + Myristoyl-CoA [cytosol]
   Genes: NZ_AP017367_1_2399742_2401505

72. fatty-acid-CoA ligase (tetradecenoate transport via vectoral Co-A coupling), EC 6.2.1.2, 6.2.1.3
   ATP [cytosol] + CoA [cytosol] + H+ [extracellular space] + tetradecenoate [extracellular space] -> PPi [cytosol] + H+ [cytosol] + AMP [cytosol] + Tetradecenoyl-CoA [cytosol]
   Genes: NZ_AP017367_1_2399742_2401505

73. fatty-acid-CoA ligase (hexadecanoate transport via vectoral Co-A coupling), EC 6.2.1.2, 6.2.1.3
   ATP [cytosol] + CoA [cytosol] + H+ [extracellular space] + Palmitate [extracellular space] -> PPi [cytosol] + 2 H+ [cytosol] + AMP [cytosol] + Palmitoyl-CoA [cytosol]
   Genes: NZ_AP017367_1_2399742_2401505

74. fatty-acid-CoA ligase (hexadecenoate transport via vectoral Co-A coupling), EC 6.2.1.2, 6.2.1.3
   ATP [cytosol] + CoA [cytosol] + H+ [extracellular space] + hexadecenoate [extracellular space] -> PPi [cytosol] + H+ [cytosol] + AMP [cytosol] + Hexadecenoyl-CoA [cytosol]
   Genes: NZ_AP017367_1_2399742_2401505

75. fatty-acid-CoA ligase (octadecanoate transport via vectoral Co-A coupling), EC 6.2.1.2, 6.2.1.3
   ATP [cytosol] + CoA [cytosol] + H+ [extracellular space] + ocdca [extracellular space] -> PPi [cytosol] + 2 H+ [cytosol] + AMP [cytosol] + strcoa [cytosol]
   Genes: NZ_AP017367_1_2399742_2401505

76. fatty-acid-CoA ligase (octadecenoate transport via vectoral Co-A coupling), EC 6.2.1.2, 6.2.1.3
   ATP [cytosol] + CoA [cytosol] + H+ [extracellular space] + octadecenoate [extracellular space] -> PPi [cytosol] + H+ [cytosol] + AMP [cytosol] + Octadecenoyl-CoA [cytosol]
   Genes: NZ_AP017367_1_2399742_2401505

77. fatty-acid-CoA ligase (hexanoate transport via vectoral Co-A coupling), EC 6.2.1.2, 6.2.1.3
   ATP [cytosol] + CoA [cytosol] + H+ [extracellular space] + Hexanoate [extracellular space] -> PPi [cytosol] + 2 H+ [cytosol] + AMP [cytosol] + Hexanoyl-CoA [cytosol]
   Genes: NZ_AP017367_1_2399742_2401505

78. fatty-acid-CoA ligase (octanoate transport via vectoral Co-A coupling), EC 6.2.1.2, 6.2.1.3
   ATP [cytosol] + CoA [cytosol] + H+ [extracellular space] + octanoate [extracellular space] -> PPi [cytosol] + 2 H+ [cytosol] + AMP [cytosol] + Octanoyl-CoA [cytosol]
   Genes: NZ_AP017367_1_2399742_2401505

79. fatty-acid--CoA ligase (octadecynoate), EC 6.2.1.2, 6.2.1.3
   ATP + CoA + octadecynoate -> PPi + AMP + Octadecynoyl-CoA  (cytosol)
   Genes: NZ_AP017367_1_2399742_2401505

80. fatty-acyl-ACP hydrolase, EC 3.1.2.14
   H2O + Octadecanoyl-ACP -> H+ + ACP + ocdca  (cytosol)

81. fatty-acid--CoA ligase (Iso-C16:1), EC 6.2.1.2, 6.2.1.3
   ATP + CoA + Fatty acid (Iso-C16:1) <-> PPi + H+ + AMP + Iso-C16:1 CoA  (cytosol)
   Genes: NZ_AP017367_1_2399742_2401505

82. fatty-acid--CoA ligase (anteiso-C17:1), EC 6.2.1.2, 6.2.1.3
   ATP + CoA + Fatty acid (Anteiso-C17:1) <-> PPi + H+ + AMP + Anteiso-C17:1 CoA  (cytosol)
   Genes: NZ_AP017367_1_2399742_2401505

83. fatty-acid--CoA ligase (Iso-C17:1), EC 6.2.1.2, 6.2.1.3
   ATP + CoA + Fatty acid (Iso-C17:1) <-> PPi + H+ + AMP + Iso-C17:1 CoA  (cytosol)
   Genes: NZ_AP017367_1_2399742_2401505

84. fatty-acid--CoA ligase (Iso-C14:0), EC 6.2.1.2, 6.2.1.3
   ATP + CoA + fa1 -> PPi + AMP + Iso-C14:0 CoA  (cytosol)
   Genes: NZ_AP017367_1_2399742_2401505

85. fatty-acid--CoA ligase (anteiso-C15:0), EC 6.2.1.2, 6.2.1.3
   ATP + CoA + fa4 -> PPi + AMP + Anteiso-C15:0 CoA  (cytosol)
   Genes: NZ_AP017367_1_2399742_2401505

86. fatty-acid--CoA ligase (Iso-C15:0), EC 6.2.1.2, 6.2.1.3
   ATP + CoA + fa3 -> PPi + AMP + Iso-C15:0 CoA  (cytosol)
   Genes: NZ_AP017367_1_2399742_2401505

87. fatty-acid--CoA ligase (Iso-C16:0), EC 6.2.1.2, 6.2.1.3
   ATP + CoA + fa6 -> PPi + AMP + Iso-C16:0 CoA  (cytosol)
   Genes: NZ_AP017367_1_2399742_2401505

88. fatty-acid--CoA ligase (Iso-C17:0), EC 6.2.1.2, 6.2.1.3
   ATP + CoA + fa11 -> PPi + AMP + Iso-C17:0 CoA  (cytosol)
   Genes: NZ_AP017367_1_2399742_2401505

89. acyl coa transferase (c18:1(c9)), EC 6.2.1.2, 6.2.1.3
   ATP + CoA + Oleate -> PPi + H+ + AMP + cis-octadec-9-enoyl-coa  (cytosol)
   Genes: NZ_AP017367_1_2399742_2401505

90. b-ketoacyl synthetase (Iso-C14:0), EC 2.3.1.179, 2.3.1.41
   12 H+ + 8 NADPH + 4 Malonyl-acyl-carrierprotein- + Iso-C6:0 ACP -> 4 H2O + 4 CO2 + 8 NADP + 4 ACP + Iso-C14:0 ACP  (cytosol)
   Genes: NZ_AP017367_1_3902520_3903743

91. b-ketoacyl synthetase (Iso-C15:0), EC 2.3.1.179, 2.3.1.41
   12 H+ + 8 NADPH + 4 Malonyl-acyl-carrierprotein- + Iso-C7:0 ACP -> 4 H2O + 4 CO2 + 8 NADP + 4 ACP + iso-C15:0 ACP  (cytosol)
   Genes: NZ_AP017367_1_3902520_3903743

92. b-ketoacyl synthetase (C15:0), EC 2.3.1.179, 2.3.1.41
   15 H+ + 10 NADPH + 5 Malonyl-acyl-carrierprotein- + Fatty Acid (n-C5:0 ACP) -> 5 H2O + 5 CO2 + 10 NADP + 5 ACP + pentadecanoyl-ACP (n-C15:0ACP)  (cytosol)
   Genes: NZ_AP017367_1_3902520_3903743

93. b-ketoacyl synthetase (Iso-C16:0), EC 2.3.1.179, 2.3.1.41
   15 H+ + 10 NADPH + 5 Malonyl-acyl-carrierprotein- + Iso-C6:0 ACP -> 5 H2O + 5 CO2 + 10 NADP + 5 ACP + Iso-C16:0 ACP  (cytosol)
   Genes: NZ_AP017367_1_3902520_3903743

94. b-ketoacyl synthetase (C17:0), EC 2.3.1.179, 2.3.1.41
   18 H+ + 12 NADPH + 6 Malonyl-acyl-carrierprotein- + Fatty Acid (n-C5:0 ACP) -> 6 H2O + 6 CO2 + 12 NADP + 6 ACP + heptadecanoyl-ACP (n-C17:0ACP)  (cytosol)
   Genes: NZ_AP017367_1_3902520_3903743

95. MALONYL-ACPDECARBOX-RXN, EC 2.3.1.179, 2.3.1.41
   H+ + Malonyl-acyl-carrierprotein- -> CO2 + Acetyl-ACP  (cytosol)
   Genes: NZ_AP017367_1_3902520_3903743

96. Acyl-[acyl-carrier-protein]:malonyl-[acyl-carrier-protein] C-acyltransferase (decarboxylating), EC 2.3.1.179, 2.3.1.41
   H+ + Malonyl-acyl-carrierprotein- + Acetyl-ACP -> CO2 + Acetoacetyl-ACP + ACP  (cytosol)
   Genes: NZ_AP017367_1_3902520_3903743 or NZ_AP017367_1_648663_650432 or NZ_AP017367_1_808403_807441

Genes: NZ_AP017367_1_2399742_2401505, NZ_AP017367_1_1185287_1186063, NZ_AP017367_1_648663_650432, NZ_AP017367_1_259765_259325, NZ_AP017367_1_3282122_3281394, NZ_AP017367_1_3902520_3903743, NZ_AP017367_1_808403_807441, NZ_AP017367_1_1132494_1134830, NZ_AP017367_1_3479093_3476793